One subsystem of Path2Models BMID000000141171, a genome-scale metabolic model of Treponema pallidum subsp. pertenue (strain CDC2): 4 reactions and 2 genes.
The model assigns no subsystems; reactions are grouped by the KEGG pathway of their KEGG reaction, so a group may be only a fragment of its pathway. Arrows are two-way because the pipeline did not curate directions.

1. 2-Phospho-D-glycerate 2,3-phosphomutase, EC 5.4.2.1, 5.4.2.4
   3-phospho-D-glycerate <-> 2-phospho-D-glycerate  (intracellular)
   Genes: TPECDC2_0168

2. S-aminomethyldihydrolipoylprotein:(6S)-tetrahydrofolate aminomethyltransferase (ammonia-forming), EC 2.1.2.10
   NH4(+) + dihydrolipoylprotein + (6R)-5,10-methylenetetrahydrofolate <-> (6S)-5,6,7,8-tetrahydrofolate + S(8)-aminomethyldihydrolipoylprotein  (intracellular)
   Genes: TPECDC2_0329

3. 5,10-Methylenetetrahydrofolate:glycine hydroxymethyltransferase, EC 2.1.2.1
   (6R)-5,10-methylenetetrahydrofolate + H2O + glycine <-> L-serine + (6S)-5,6,7,8-tetrahydrofolate  (intracellular)
   Genes: TPECDC2_0329

4. L-Serine:glyoxylate aminotransferase, EC 2.6.1.45
   L-serine + glyoxylate <-> glycine + 3-hydroxypyruvate  (intracellular)
   Genes: TPECDC2_0329

Subsystem: Glycine, serine and threonine metabolism